One subsystem of EMBL GEMs Faecalicoccus pleomorphus DSM 20574, a genome-scale metabolic model of Faecalicoccus pleomorphus DSM 20574: 5 reactions and 10 genes.
The model file names no subsystems; reactions are grouped by the subsystem or pathway that their identifiers have in BiGG, VMH, KEGG or MetaCyc, so a group may be only a fragment of its pathway.

reaction | equation | compartment | EC | gene rule | PMID
Acetate kinase | Acetate + ATP <=> Acetyl phosphate + ADP | cytosol | 2.7.2.15 | DYD58_RS03240 [WP_022789154_1] | -
Phosphotransacetylase | Acetyl-CoA + Phosphate <=> Acetyl phosphate + CoA | cytosol | 2.3.1.8 | WP_027969021.1 | -
Pyruvate formate lyase | CoA + Pyruvate => Acetyl-CoA + Formate | cytosol | 2.3.1.54 | pflB [WP_022790469_1] or (DYD58_RS02275 [WP_022788968_1] and DYD58_RS02280 [WP_027968946_1]) or (DYD58_RS09490 [WP_022789582_1] and DYD58_RS07540 [WP_022790152_1]) or (DYD58_RS07535 [WP_022790151_1] and DYD58_RS07540 [WP_022790152_1]) or (pflA [WP_022790468_1] and pflB [WP_022790469_1]) | -
Alcohol dehydrogenase  reverse rxn  acetaldehyde   ethanol | Acetaldehyde + H+ + NADH => Ethanol + NAD+ | cytosol | 1.1.1.71 | WP_027969026.1 | -
Alcohol dehydrogenase (ethanol) | Ethanol + NAD+ <=> Acetaldehyde + H+ + NADH | cytosol | 1.1.1.71 | WP_027969026.1 | -

Genes: DYD58_RS03240, WP_027969026.1, pflB, DYD58_RS02275, DYD58_RS02280, DYD58_RS09490, DYD58_RS07540, DYD58_RS07535, pflA, WP_027969021.1

Subsystem: Pyruvate metabolism